The Consensus Genome-Scale Metabolic Model of Yeast (hongzhonglu/digital_cell_course): Transport [c, er]
Organism: Saccharomyces cerevisiae S288C
27 reactions and 3 genes.

1. 1D-myo-inositol 1-phosphate transport (r_1562)
   1D-myo-inositol 1-phosphate [endoplasmic reticulum] ⇌ 1D-myo-inositol 1-phosphate [cytoplasm]
   MetaNetX MNXR101573

2. ADP transport (r_1645)
   ADP [cytoplasm] ⇌ ADP [endoplasmic reticulum]
   MetaNetX MNXR95484

3. ATP transport (r_1661)
   ATP [cytoplasm] ⇌ ATP [endoplasmic reticulum]
   MetaNetX MNXR96140

4. CO2 transport (r_1691)
   CO2 [cytoplasm] ⇌ CO2 [endoplasmic reticulum]
   MetaNetX MNXR96810

5. coenzyme A transport (r_1698)
   CoA [cytoplasm] ⇌ CoA [endoplasmic reticulum]
   MetaNetX MNXR96815

6. dolichol phosphate transport (r_1748)
   dolichyl phosphate [cytoplasm] ⇌ dolichyl phosphate [endoplasmic reticulum]

7. ergosta-5,6,22,24,(28)-tetraen-3beta-ol transport (r_1754)
   ergosta-5,7,22,24(28)-tetraen-3beta-ol [cytoplasm] ⇌ ergosta-5,7,22,24(28)-tetraen-3beta-ol [endoplasmic reticulum]
   MetaNetX MNXR97951

8. ergosterol transport (r_1758)
   ergosterol [endoplasmic reticulum] ⇌ ergosterol [cytoplasm]
   MetaNetX MNXR97950

9. H+ diffusion (r_1825)
   H+ [cytoplasm] ⇌ H+ [endoplasmic reticulum]
   MetaNetX MNXR100765

10. hexacosanoyl-CoA transport (r_1833)
   hexacosanoyl-CoA [cytoplasm] ⇌ hexacosanoyl-CoA [endoplasmic reticulum]
   MetaNetX MNXR124347

11. mannan transport (r_1932)
   mannan [cytoplasm] ⇌ mannan [endoplasmic reticulum]
   MetaNetX MNXR101396

12. NADP(+) transport (r_1963)
   NADP(+) [cytoplasm] ⇌ NADP(+) [endoplasmic reticulum]
   MetaNetX MNXR101896

13. NADPH transport (r_1964)
   NADPH [cytoplasm] ⇌ NADPH [endoplasmic reticulum]
   MetaNetX MNXR101894

14. O2 transport (r_1977)
   oxygen [cytoplasm] ⇌ oxygen [endoplasmic reticulum]
   MetaNetX MNXR102090

15. palmitoyl-CoA transport (r_1995)
   palmitoyl-CoA [cytoplasm] ⇌ palmitoyl-CoA [endoplasmic reticulum]
   MetaNetX MNXR103046

16. squalene transport (r_2053)
   squalene [cytoplasm] ⇌ squalene [endoplasmic reticulum]
   MetaNetX MNXR104530

17. squalene-2,3-epoxide transport (r_2054)
   (S)-2,3-epoxysqualene [endoplasmic reticulum] ⇌ (S)-2,3-epoxysqualene [cytoplasm]
   MetaNetX MNXR104505

18. tetracosanoyl-CoA transport (r_2063)
   tetracosanoyl-CoA [cytoplasm] ⇌ tetracosanoyl-CoA [endoplasmic reticulum]
   MetaNetX MNXR137463

19. water diffusion (r_2094)
   H2O [cytoplasm] ⇌ H2O [endoplasmic reticulum]
   Genes: AQY2 [YLL052C] or AQY1 [YPR192W]
   MetaNetX MNXR98641

20. long-chain base transport (r_4055)
   long-chain base backbone [endoplasmic reticulum] → long-chain base backbone [cytoplasm]
   Note: pseudo-reaction part of the SLIMEr formalism (PR #112); units in mg/gDWh

21. long-chain base phosphate transport (r_4056)
   long-chain base phosphate backbone [endoplasmic reticulum] → long-chain base phosphate backbone [cytoplasm]
   Note: pseudo-reaction part of the SLIMEr formalism (PR #112); units in mg/gDWh

22. Manganese-transporting ATPase 1 (EC 3.6.3.-) (r_4181)
   ATP [cytoplasm] + H2O [cytoplasm] + Mn(2+) [cytoplasm] ⇌ ADP [cytoplasm] + H+ [cytoplasm] + phosphate [cytoplasm] + Mn(2+) [endoplasmic reticulum]
   Genes: SPF1 [YEL031W]
   Note: added after new annotation (PR #142)

23. acetate transport (r_4602)
   acetate [cytoplasm] ⇌ acetate [endoplasmic reticulum]
   MetaNetX MNXR95431
   Note: added after Gapfilling (PR #185); rhea:27814; unknown transporter

24. O-phosphoethanolamine transport (r_4606)
   H+ [cytoplasm] + O-phosphoethanolamine [cytoplasm] ⇌ H+ [endoplasmic reticulum] + O-phosphoethanolamine [endoplasmic reticulum]
   MetaNetX MNXR135002
   Note: added after Gapfilling (PR #185); seed:rxn05716; unknown transporter

25. UMP transport (r_4616)
   UMP [cytoplasm] ⇌ UMP [endoplasmic reticulum]
   MetaNetX MNXR105127
   Note: added after Gapfilling (PR #185); rhea:27926; unknown transporter

26. glutathione transport (r_4618)
   glutathione [cytoplasm] ⇌ glutathione [endoplasmic reticulum]
   MetaNetX MNXR100449
   Note: added after Gapfilling (PR #185); seed:rxn08677; unknown transporter

27. UDP-D-glucose transport (r_4627)
   UDP-D-glucose [cytoplasm] ⇌ UDP-D-glucose [endoplasmic reticulum]
   MetaNetX MNXR105071
   Note: added after Gapfilling (PR #185); seed:rxn09353; unknown transporter

Genes: AQY2, AQY1, SPF1